# Xylene degradation - Paenibacillus sp. Y412MC10
KEGG pathway gym00622
Organism: Paenibacillus sp. Y412MC10 (Prokaryotes > Bacteria > Bacilli > Paenibacillus)
Projected from a reference pathway through KEGG orthologs, so not all of it need apply to this organism.
Class: Metabolism > Xenobiotics biodegradation and metabolism

Reactions
  4-Hydroxy-2-oxopentanoate => Pyruvate + Acetaldehyde. Acetaldehyde + Pyruvate <=> 4-Hydroxy-2-oxopentanoate (R00750, EC 4.1.3.39). Catalysed by 4-hydroxy 2-oxovalerate aldolase: GYMC10_5131.
  4-Methylcatechol => 2-Hydroxy-5-methyl-cis,cis-muconic semialdehyde. 4-Methylcatechol + Oxygen <=> 2-Hydroxy-5-methyl-cis,cis-muconic semialdehyde (R05295, EC 1.13.11.2). Catalysed by catechol 2,3-dioxygenase: GYMC10_5168.
  2-Hydroxy-5-methyl-cis,cis-muconate <=> 2-Oxo-5-methyl-cis-muconate (R05389, EC 5.3.2.6). Catalysed by 4-oxalocrotonate tautomerase: GYMC10_3693.
  2,3-Dihydroxytoluene => 2-Hydroxy-6-keto-2,4-heptadienoate. 2,3-Dihydroxytoluene + Oxygen <=> 2-Hydroxy-6-keto-2,4-heptadienoate (R04089, EC 1.13.11.2). Catalysed by catechol 2,3-dioxygenase: GYMC10_5168.
